A KEGG organism pathway
Organism: Photobacterium piscicola (Prokaryotes > Bacteria > other Gammaproteobacteria > Photobacterium)
Genes are placed on KEGG's reference pathway by orthology. The organism may not use every step.
Only part of this genome's gene assignments is listed here. (part 2 of 5)

[Reaction sequence 10 (genes listed for only part of it)]
2. 1-Deoxy-D-xylulose 5-phosphate <=> 2-C-Methyl-D-erythritol 4-phosphate. 2-C-Methyl-D-erythritol 4-phosphate + NADP+ <=> 1-Deoxy-D-xylulose 5-phosphate + NADPH + H+ (R05688, EC 1.1.1.267). Catalysed by 1-deoxy-D-xylulose-5-phosphate reductoisomerase: ispC (ACJZU6_04800).
3. 2-C-Methyl-D-erythritol 4-phosphate <=> 4-(Cytidine 5'-diphospho)-2-C-methyl-D-erythritol. Reaction R05633.
4. 4-(Cytidine 5'-diphospho)-2-C-methyl-D-erythritol <=> 2-Phospho-4-(cytidine 5'-diphospho)-2-C-methyl-D-erythritol. 4-(Cytidine 5'-diphospho)-2-C-methyl-D-erythritol + ATP <=> 2-Phospho-4-(cytidine 5'-diphospho)-2-C-methyl-D-erythritol + ADP (R05634, EC 2.7.1.148). Catalysed by 4-diphosphocytidyl-2-C-methyl-D-erythritol kinase: ispE (ACJZU6_05350).
5. 2-Phospho-4-(cytidine 5'-diphospho)-2-C-methyl-D-erythritol <=> 2-C-Methyl-D-erythritol 2,4-cyclodiphosphate. 2-Phospho-4-(cytidine 5'-diphospho)-2-C-methyl-D-erythritol <=> 2-C-Methyl-D-erythritol 2,4-cyclodiphosphate + CMP (R05637, EC 4.6.1.12). Catalysed by 2-C-methyl-D-erythritol 2,4-cyclodiphosphate synthase: ispF (ACJZU6_04255).
6. 2-C-Methyl-D-erythritol 2,4-cyclodiphosphate <=> 1-Hydroxy-2-methyl-2-butenyl 4-diphosphate. 2-C-Methyl-D-erythritol 2,4-cyclodiphosphate + 2 Reduced ferredoxin <=> 1-Hydroxy-2-methyl-2-butenyl 4-diphosphate + H2O + 2 Oxidized ferredoxin (R08689, EC 1.17.7.1). Catalysed by (E)-4-hydroxy-3-methylbut-2-enyl-diphosphate synthase: ispG (ACJZU6_12890). Alternatively: 1-Hydroxy-2-methyl-2-butenyl 4-diphosphate + H2O + Oxidized flavodoxin <=> 2-C-Methyl-D-erythritol 2,4-cyclodiphosphate + Reduced flavodoxin (R10859, EC 1.17.7.3). Catalysed by (E)-4-hydroxy-3-methylbut-2-enyl-diphosphate synthase: ispG.
7. 1-Hydroxy-2-methyl-2-butenyl 4-diphosphate <=> Isopentenyl diphosphate. 1-Hydroxy-2-methyl-2-butenyl 4-diphosphate + 2 Reduced ferredoxin + 2 H+ <=> Isopentenyl diphosphate + 2 Oxidized ferredoxin + H2O (R05884, EC 1.17.7.4). Catalysed by 4-hydroxy-3-methylbut-2-en-1-yl diphosphate reductase: ispH (ACJZU6_13660).
8. Isopentenyl diphosphate <=> Dimethylallyl diphosphate (R01123, EC 5.3.3.2). Catalysed by isopentenyl-diphosphate Delta-isomerase: idi (ACJZU6_14190).

[Reaction sequence 11 (genes listed for only part of it)]
1. Oxaloacetate <=> Phosphoenolpyruvate. ATP + Oxaloacetate <=> ADP + Phosphoenolpyruvate + CO2 (R00341, EC 4.1.1.49). Catalysed by phosphoenolpyruvate carboxykinase (ATP): pckA (ACJZU6_01020).
2. Phosphoenolpyruvate <=> 2-Phospho-D-glycerate. 2-Phospho-D-glycerate <=> Phosphoenolpyruvate + H2O (R00658, EC 4.2.1.11). Catalysed by enolase 1/2/3: eno (ACJZU6_04240).
3. 2-Phospho-D-glycerate <=> 3-Phospho-D-glycerate (R01518, EC 5.4.2.11, 5.4.2.12). Catalysed by 2,3-bisphosphoglycerate-dependent phosphoglycerate mutase: gpmA (ACJZU6_09660); 2,3-bisphosphoglycerate-independent phosphoglycerate mutase: gpmM (ACJZU6_02550).
4. 3-Phospho-D-glycerate <=> 3-Phospho-D-glyceroyl phosphate. Reaction R01512.
5. 3-Phospho-D-glyceroyl phosphate <=> D-Glyceraldehyde 3-phosphate. D-Glyceraldehyde 3-phosphate + Orthophosphate + NAD+ <=> 3-Phospho-D-glyceroyl phosphate + NADH + H+ (R01061, EC 1.2.1.12). Catalysed by glyceraldehyde 3-phosphate dehydrogenase (phosphorylating): gap (ACJZU6_06270).
6. D-Glyceraldehyde 3-phosphate <=> Glycerone phosphate (R01015, EC 5.3.1.1). Catalysed by triosephosphate isomerase (TIM): tpiA (ACJZU6_02605).
7. Glycerone phosphate + D-Glyceraldehyde 3-phosphate <=> D-Fructose 1,6-bisphosphate. D-Fructose 1,6-bisphosphate <=> Glycerone phosphate + D-Glyceraldehyde 3-phosphate (R01068, EC 4.1.2.13). Catalysed by fructose-bisphosphate aldolase, class II: fbaA (ACJZU6_04045).
8. D-Fructose 1,6-bisphosphate <=> D-Fructose 6-phosphate. D-Fructose 1,6-bisphosphate + H2O <=> D-Fructose 6-phosphate + Orthophosphate (R00762, EC 3.1.3.11). Catalysed by fructose-1,6-bisphosphatase II: glpX (ACJZU6_02625); fructose-1,6-bisphosphatase I: fbp (ACJZU6_14530).

[Reaction sequence 12]
1. D-Fructose 6-phosphate <=> D-Glucosamine 6-phosphate. L-Glutamine + D-Fructose 6-phosphate <=> L-Glutamate + D-Glucosamine 6-phosphate (R00768, EC 2.6.1.16). Catalysed by glutamine---fructose-6-phosphate transaminase (isomerizing): glmS (ACJZU6_01580).
2. D-Glucosamine 6-phosphate <=> alpha-D-Glucosamine 1-phosphate. alpha-D-Glucosamine 1-phosphate <=> D-Glucosamine 6-phosphate (R02060, EC 5.4.2.10). Catalysed by phosphoglucosamine mutase: glmM (ACJZU6_13600).
3. alpha-D-Glucosamine 1-phosphate <=> N-Acetyl-alpha-D-glucosamine 1-phosphate. Acetyl-CoA + alpha-D-Glucosamine 1-phosphate <=> CoA + N-Acetyl-alpha-D-glucosamine 1-phosphate (R05332, EC 2.3.1.157). Catalysed by bifunctional UDP-N-acetylglucosamine pyrophosphorylase / glucosamine-1-phosphate N-acetyltransferase: glmU (ACJZU6_01590).
4. N-Acetyl-alpha-D-glucosamine 1-phosphate <=> UDP-N-acetyl-alpha-D-glucosamine. UTP + N-Acetyl-alpha-D-glucosamine 1-phosphate <=> Diphosphate + UDP-N-acetyl-alpha-D-glucosamine (R00416, EC 2.7.7.23). Catalysed by bifunctional UDP-N-acetylglucosamine pyrophosphorylase / glucosamine-1-phosphate N-acetyltransferase: glmU.
5. UDP-N-acetyl-alpha-D-glucosamine <=> UDP-N-acetyl-3-(1-carboxyvinyl)-D-glucosamine. Phosphoenolpyruvate + UDP-N-acetyl-alpha-D-glucosamine <=> UDP-N-acetyl-3-(1-carboxyvinyl)-D-glucosamine + Orthophosphate (R00660, EC 2.5.1.7). Catalysed by UDP-N-acetylglucosamine 1-carboxyvinyltransferase: murA (ACJZU6_03425).
6. UDP-N-acetyl-3-(1-carboxyvinyl)-D-glucosamine <=> UDP-N-acetylmuramate. UDP-N-acetylmuramate + NAD+ <=> UDP-N-acetyl-3-(1-carboxyvinyl)-D-glucosamine + NADH + H+ (R03191, EC 1.3.1.98). Catalysed by UDP-N-acetylmuramate dehydrogenase: murB (ACJZU6_00720). Alternatively: UDP-N-acetylmuramate + NADP+ <=> UDP-N-acetyl-3-(1-carboxyvinyl)-D-glucosamine + NADPH + H+ (R03192, EC 1.3.1.98). Catalysed by UDP-N-acetylmuramate dehydrogenase: murB.

[Reaction sequence 13 (genes listed for only part of it)]
1. Phosphoenolpyruvate + D-Erythrose 4-phosphate <=> 2-Dehydro-3-deoxy-D-arabino-heptonate 7-phosphate. Reaction R01826.
2. 2-Dehydro-3-deoxy-D-arabino-heptonate 7-phosphate <=> 3-Dehydroquinate. 2-Dehydro-3-deoxy-D-arabino-heptonate 7-phosphate <=> 3-Dehydroquinate + Orthophosphate (R03083, EC 4.2.3.4). Catalysed by 3-dehydroquinate synthase: aroB (ACJZU6_02785).
3. 3-Dehydroquinate <=> 3-Dehydroshikimate. 3-Dehydroquinate <=> 3-Dehydroshikimate + H2O (R03084, EC 4.2.1.10). Catalysed by 3-dehydroquinate dehydratase II: aroQ (ACJZU6_00520).
4. 3-Dehydroshikimate <=> Shikimate. Shikimate + NADP+ <=> 3-Dehydroshikimate + NADPH + H+ (R02413, EC 1.1.1.25). Catalysed by shikimate dehydrogenase: aroE (ACJZU6_01445).
5. Shikimate <=> Shikimate 3-phosphate. ATP + Shikimate <=> ADP + Shikimate 3-phosphate (R02412, EC 2.7.1.71). Catalysed by shikimate kinase: aroK (ACJZU6_02780).
6. Shikimate 3-phosphate <=> 5-O-(1-Carboxyvinyl)-3-phosphoshikimate. Phosphoenolpyruvate + Shikimate 3-phosphate <=> Orthophosphate + 5-O-(1-Carboxyvinyl)-3-phosphoshikimate (R03460, EC 2.5.1.19). Catalysed by 3-phosphoshikimate 1-carboxyvinyltransferase: aroA (ACJZU6_10940).
7. 5-O-(1-Carboxyvinyl)-3-phosphoshikimate <=> Chorismate. 5-O-(1-Carboxyvinyl)-3-phosphoshikimate <=> Chorismate + Orthophosphate (R01714, EC 4.2.3.5). Catalysed by chorismate synthase: aroC (ACJZU6_05730).

[Reaction sequence 14 (genes listed for only part of it)]
1. GTP <=> 2,5-Diamino-6-(5-phospho-D-ribosylamino)pyrimidin-4(3H)-one. GTP + 4 H2O <=> Formate + 2,5-Diamino-6-(5-phospho-D-ribosylamino)pyrimidin-4(3H)-one + 2 Orthophosphate (R00425, EC 3.5.4.25). Catalysed by GTP cyclohydrolase II: ribA (ACJZU6_08310); 3,4-dihydroxy 2-butanone 4-phosphate synthase / GTP cyclohydrolase II: ribBA (ACJZU6_12770).
2. 2,5-Diamino-6-(5-phospho-D-ribosylamino)pyrimidin-4(3H)-one <=> 5-Amino-6-(5'-phosphoribosylamino)uracil. 2,5-Diamino-6-(5-phospho-D-ribosylamino)pyrimidin-4(3H)-one + H2O <=> 5-Amino-6-(5'-phosphoribosylamino)uracil + Ammonia (R03459, EC 3.5.4.26). Catalysed by diaminohydroxyphosphoribosylaminopyrimidine deaminase / 5-amino-6-(5-phosphoribosylamino)uracil reductase: ribD (ACJZU6_12780).
3. 5-Amino-6-(5'-phosphoribosylamino)uracil <=> 5-Amino-6-(5'-phospho-D-ribitylamino)uracil. 5-Amino-6-(5'-phospho-D-ribitylamino)uracil + NADP+ <=> 5-Amino-6-(5'-phosphoribosylamino)uracil + NADPH + H+ (R03458, EC 1.1.1.193). Catalysed by diaminohydroxyphosphoribosylaminopyrimidine deaminase / 5-amino-6-(5-phosphoribosylamino)uracil reductase: ribD.
4. 5-Amino-6-(5'-phospho-D-ribitylamino)uracil <=> 5-Amino-6-(1-D-ribitylamino)uracil. 5-Amino-6-(5'-phospho-D-ribitylamino)uracil + H2O <=> 5-Amino-6-(1-D-ribitylamino)uracil + Orthophosphate (R07280, EC 3.1.3.104). Catalysed by FMN hydrolase / 5-amino-6-(5-phospho-D-ribitylamino)uracil phosphatase: yigB (ACJZU6_01170).
5. New starting compound: D-Ribulose 5-phosphate <=> L-3,4-Dihydroxybutan-2-one 4-phosphate. D-Ribulose 5-phosphate <=> L-3,4-Dihydroxybutan-2-one 4-phosphate + Formate (R07281, EC 4.1.99.12). Catalysed by 3,4-dihydroxy 2-butanone 4-phosphate synthase / GTP cyclohydrolase II: ribBA.
6. 5-Amino-6-(1-D-ribitylamino)uracil + L-3,4-Dihydroxybutan-2-one 4-phosphate <=> 6,7-Dimethyl-8-(D-ribityl)lumazine. 5-Amino-6-(1-D-ribitylamino)uracil + L-3,4-Dihydroxybutan-2-one 4-phosphate <=> 6,7-Dimethyl-8-(D-ribityl)lumazine + 2 H2O + Orthophosphate (R04457, EC 2.5.1.78). Catalysed by 6,7-dimethyl-8-ribityllumazine synthase: ribE (ACJZU6_12765).
7. 6,7-Dimethyl-8-(D-ribityl)lumazine <=> Riboflavin. Reaction R00066.
8. Riboflavin <=> FMN. Reaction R00549.
9. FMN <=> FAD. Reaction R00161.

[Reaction sequence 15 (genes listed for only part of it)]
1. Sulfur-carrier protein <=> Adenylyl-[sulfur-carrier protein]. Reaction R07459.
2. Adenylyl-[sulfur-carrier protein] <=> Thiocarboxy-[sulfur-carrier protein]. [Enzyme]-S-sulfanylcysteine + Adenylyl-[sulfur-carrier protein] + Reduced acceptor <=> AMP + Thiocarboxy-[sulfur-carrier protein] + [Enzyme]-cysteine + Acceptor (R07461, EC 2.8.1.4). Catalysed by tRNA uracil 4-sulfurtransferase: thiI (ACJZU6_12720).
3. New starting compound: L-Tyrosine <=> Iminoglycine. L-Tyrosine + S-Adenosyl-L-methionine + Reduced acceptor <=> Iminoglycine + 4-Cresol + 5'-Deoxyadenosine + L-Methionine + Acceptor (R10246, EC 4.1.99.19). Catalysed by 2-iminoacetate synthase: thiH (ACJZU6_01300).
4. 1-Deoxy-D-xylulose 5-phosphate + Iminoglycine + Thiocarboxy-[sulfur-carrier protein] <=> 2-[(2R,5Z)-2-Carboxy-4-methylthiazol-5(2H)-ylidene]ethyl phosphate. Reaction R10247.
5. 2-[(2R,5Z)-2-Carboxy-4-methylthiazol-5(2H)-ylidene]ethyl phosphate <=> 2-(2-Carboxy-4-methylthiazol-5-yl)ethyl phosphate. Reaction R09977.
6. New starting compound: Aminoimidazole ribotide <=> 4-Amino-2-methyl-5-(phosphooxymethyl)pyrimidine. Aminoimidazole ribotide + S-Adenosyl-L-methionine <=> 4-Amino-2-methyl-5-(phosphooxymethyl)pyrimidine + 5'-Deoxyadenosine + L-Methionine + Formate + CO (R03472, EC 4.1.99.17). Catalysed by phosphomethylpyrimidine synthase: thiC (ACJZU6_01325).
7. 4-Amino-2-methyl-5-(phosphooxymethyl)pyrimidine <=> 4-Amino-5-hydroxymethyl-2-methylpyrimidine diphosphate. ATP + 4-Amino-2-methyl-5-(phosphooxymethyl)pyrimidine <=> ADP + 4-Amino-5-hydroxymethyl-2-methylpyrimidine diphosphate (R04509, EC 2.7.4.7). Catalysed by hydroxymethylpyrimidine/phosphomethylpyrimidine kinase: thiD (ACJZU6_18340).
8. 4-Amino-5-hydroxymethyl-2-methylpyrimidine diphosphate + 2-(2-Carboxy-4-methylthiazol-5-yl)ethyl phosphate <=> Thiamin monophosphate. 4-Amino-5-hydroxymethyl-2-methylpyrimidine diphosphate + 2-(2-Carboxy-4-methylthiazol-5-yl)ethyl phosphate <=> Thiamin monophosphate + Diphosphate + CO2 (R10712, EC 2.5.1.3). Catalysed by thiamine-phosphate pyrophosphorylase: thiE (ACJZU6_01320), thiE (ACJZU6_18310).
9. Thiamin monophosphate <=> Thiamin diphosphate. ATP + Thiamin monophosphate <=> ADP + Thiamin diphosphate (R00617, EC 2.7.4.16). Catalysed by thiamine-monophosphate kinase: thiL (ACJZU6_12755).

[Reaction sequence 16]
1. L-Glutamine <=> Carbamoyl phosphate. 2 ATP + L-Glutamine + HCO3- + H2O <=> 2 ADP + Orthophosphate + L-Glutamate + Carbamoyl phosphate (R00575, EC 6.3.5.5). Catalysed by carbamoyl-phosphate synthase large subunit: carB (ACJZU6_13645); carbamoyl-phosphate synthase small subunit: carA (ACJZU6_13650).
2. Carbamoyl phosphate <=> N-Carbamoyl-L-aspartate. Carbamoyl phosphate + L-Aspartate <=> Orthophosphate + N-Carbamoyl-L-aspartate (R01397, EC 2.1.3.2). Catalysed by aspartate carbamoyltransferase catalytic subunit: pyrB (ACJZU6_14170); aspartate carbamoyltransferase regulatory subunit: pyrI (ACJZU6_14175).
3. N-Carbamoyl-L-aspartate <=> (S)-Dihydroorotate. (S)-Dihydroorotate + H2O <=> N-Carbamoyl-L-aspartate (R01993, EC 3.5.2.3). Catalysed by dihydroorotase: pyrC (ACJZU6_10715).
4. (S)-Dihydroorotate <=> Orotate. (S)-Dihydroorotate + Quinone <=> Orotate + Hydroquinone (R01868, EC 1.3.5.2). Catalysed by dihydroorotate dehydrogenase: pyrD (ACJZU6_09155).
5. Orotate + 5-Phospho-alpha-D-ribose 1-diphosphate <=> Orotidine 5'-phosphate. Orotidine 5'-phosphate + Diphosphate <=> Orotate + 5-Phospho-alpha-D-ribose 1-diphosphate (R01870, EC 2.4.2.10). Catalysed by orotate phosphoribosyltransferase: pyrE (ACJZU6_02400).
6. Orotidine 5'-phosphate <=> UMP. Orotidine 5'-phosphate <=> UMP + CO2 (R00965, EC 4.1.1.23). Catalysed by orotidine-5'-phosphate decarboxylase: pyrF (ACJZU6_10910).

[Reaction sequence 17 (genes listed for only part of it)]
1. Oxaloacetate + Acetyl-CoA <=> Citrate. Reaction R00351.
2. Citrate <=> Isocitrate. Citrate <=> cis-Aconitate + H2O (R01325, EC 4.2.1.3). Catalysed by aconitate hydratase 2 / 2-methylisocitrate dehydratase: acnB (ACJZU6_03675). Then: Isocitrate <=> cis-Aconitate + H2O (R01900, EC 4.2.1.3). Catalysed by aconitate hydratase 2 / 2-methylisocitrate dehydratase: acnB. Alternatively: Citrate <=> Isocitrate (R01324, EC 4.2.1.3). Catalysed by aconitate hydratase 2 / 2-methylisocitrate dehydratase: acnB.
3. Isocitrate <=> 2-Oxoglutarate. Isocitrate + NADP+ <=> Oxalosuccinate + NADPH + H+ (R01899, EC 1.1.1.42). Catalysed by isocitrate dehydrogenase: icd (ACJZU6_06590). Then: Oxalosuccinate <=> 2-Oxoglutarate + CO2 (R00268, EC 1.1.1.42). Catalysed by isocitrate dehydrogenase: icd. Alternatively: Isocitrate + NADP+ <=> 2-Oxoglutarate + CO2 + NADPH + H+ (R00267, EC 1.1.1.42). Catalysed by isocitrate dehydrogenase: icd.

[Reaction sequence 18 (genes listed for only part of it)]
1. Chorismate <=> Isochorismate. Reaction R01717.
2. Isochorismate <=> 2-Succinyl-5-enolpyruvyl-6-hydroxy-3-cyclohexene-1-carboxylate. Isochorismate + 2-Oxoglutarate <=> 2-Succinyl-5-enolpyruvyl-6-hydroxy-3-cyclohexene-1-carboxylate + CO2 (R08165, EC 2.2.1.9). Catalysed by 2-succinyl-5-enolpyruvyl-6-hydroxy-3-cyclohexene-1-carboxylate synthase: menD (ACJZU6_06150).
3. 2-Succinyl-5-enolpyruvyl-6-hydroxy-3-cyclohexene-1-carboxylate <=> (1R,6R)-6-Hydroxy-2-succinylcyclohexa-2,4-diene-1-carboxylate. 2-Succinyl-5-enolpyruvyl-6-hydroxy-3-cyclohexene-1-carboxylate <=> (1R,6R)-6-Hydroxy-2-succinylcyclohexa-2,4-diene-1-carboxylate + Pyruvate (R08166, EC 4.2.99.20). Catalysed by 2-succinyl-6-hydroxy-2,4-cyclohexadiene-1-carboxylate synthase: menH (ACJZU6_06155).
4. (1R,6R)-6-Hydroxy-2-succinylcyclohexa-2,4-diene-1-carboxylate <=> 2-Succinylbenzoate. 2-Succinylbenzoate + H2O <=> (1R,6R)-6-Hydroxy-2-succinylcyclohexa-2,4-diene-1-carboxylate (R04031, EC 4.2.1.113). Catalysed by o-succinylbenzoate synthase: menC (ACJZU6_06160).
5. 2-Succinylbenzoate <=> 2-Succinylbenzoyl-CoA. ATP + 2-Succinylbenzoate + CoA <=> AMP + Diphosphate + 2-Succinylbenzoyl-CoA (R04030, EC 6.2.1.26). Catalysed by o-succinylbenzoate---CoA ligase: menE (ACJZU6_06165).
6. 2-Succinylbenzoyl-CoA <=> 1,4-Dihydroxy-2-naphthoyl-CoA. 2-Succinylbenzoyl-CoA <=> 1,4-Dihydroxy-2-naphthoyl-CoA + H2O (R07263, EC 4.1.3.36). Catalysed by naphthoate synthase: ACJZU6_09550.
7. 1,4-Dihydroxy-2-naphthoyl-CoA <=> 1,4-Dihydroxy-2-naphthoate. Reaction R07262.
8. 1,4-Dihydroxy-2-naphthoate + all-trans-Polyprenyl diphosphate <=> Demethylmenaquinol. Reaction R10757.
9. Demethylmenaquinol <=> Menaquinol. Demethylmenaquinol + S-Adenosyl-L-methionine <=> Menaquinol + S-Adenosyl-L-homocysteine (R09736, EC 2.1.1.163). Catalysed by demethylmenaquinone methyltransferase / 2-methoxy-6-polyprenyl-1,4-benzoquinol methylase: ubiE (ACJZU6_01280).

[Reaction sequence 19 (genes listed for only part of it)]
1. Chorismate <=> 4-Hydroxybenzoate. Reaction R01302.
2. 4-Hydroxybenzoate + all-trans-Polyprenyl diphosphate <=> 4-Hydroxy-3-polyprenylbenzoate. all-trans-Polyprenyl diphosphate + 4-Hydroxybenzoate <=> 4-Hydroxy-3-polyprenylbenzoate + Diphosphate (R05000, EC 2.5.1.39). Catalysed by 4-hydroxybenzoate polyprenyltransferase: ubiA (ACJZU6_02245).
3. 4-Hydroxy-3-polyprenylbenzoate <=> 2-Polyprenylphenol. 2-Polyprenylphenol + CO2 <=> 4-Hydroxy-3-polyprenylbenzoate (R04985, EC 4.1.1.98). Catalysed by 4-hydroxy-3-polyprenylbenzoate decarboxylase: ubiD (ACJZU6_02010).
4. 2-Polyprenylphenol <=> 2-Polyprenyl-6-hydroxyphenol. Reaction R08768.
5. 2-Polyprenyl-6-hydroxyphenol <=> 2-Polyprenyl-6-methoxyphenol. 2-Polyprenyl-6-hydroxyphenol + S-Adenosyl-L-methionine <=> 2-Polyprenyl-6-methoxyphenol + S-Adenosyl-L-homocysteine (R08769, EC 2.1.1.222). Catalysed by 2-polyprenyl-6-hydroxyphenyl methylase / 3-demethylubiquinone-9 3-methyltransferase: ubiG (ACJZU6_10995).
6. 2-Polyprenyl-6-methoxyphenol <=> 2-Methoxy-6-all-trans-polyprenyl-1,4-benzoquinol. 2-Polyprenyl-6-methoxyphenol + Oxygen <=> 2-Methoxy-6-all-trans-polyprenyl-1,4-benzoquinol + H2O (R12658, EC 1.14.13.-). Catalysed by 2-octaprenyl-6-methoxyphenol hydroxylase: ubiH (ACJZU6_04090).
7. 2-Methoxy-6-all-trans-polyprenyl-1,4-benzoquinol <=> 5-Methoxy-2-methyl-3-(all-trans-polyprenyl)benzene-1,4-diol. S-Adenosyl-L-methionine + 2-Methoxy-6-all-trans-polyprenyl-1,4-benzoquinol <=> S-Adenosyl-L-homocysteine + 5-Methoxy-2-methyl-3-(all-trans-polyprenyl)benzene-1,4-diol (R09737, EC 2.1.1.201). Catalysed by demethylmenaquinone methyltransferase / 2-methoxy-6-polyprenyl-1,4-benzoquinol methylase: ubiE.
8. 5-Methoxy-2-methyl-3-(all-trans-polyprenyl)benzene-1,4-diol <=> 3-Demethylubiquinol. Reaction R12067.
9. 3-Demethylubiquinol <=> Ubiquinol. S-Adenosyl-L-methionine + 3-Demethylubiquinol <=> S-Adenosyl-L-homocysteine + Ubiquinol (R12657, EC 2.1.1.64). Catalysed by 2-polyprenyl-6-hydroxyphenyl methylase / 3-demethylubiquinone-9 3-methyltransferase: ubiG.

[Reaction sequence 20 (genes listed for only part of it)]
1. D-Erythrose 4-phosphate <=> 4-Phospho-D-erythronate. D-Erythrose 4-phosphate + NAD+ + H2O <=> 4-Phospho-D-erythronate + NADH + H+ (R01825, EC 1.2.1.72). Catalysed by D-erythrose 4-phosphate dehydrogenase: epd (ACJZU6_04035).
2. 4-Phospho-D-erythronate <=> 2-Oxo-3-hydroxy-4-phosphobutanoate. Reaction R04210.
3. 2-Oxo-3-hydroxy-4-phosphobutanoate <=> O-Phospho-4-hydroxy-L-threonine. O-Phospho-4-hydroxy-L-threonine + 2-Oxoglutarate <=> 2-Oxo-3-hydroxy-4-phosphobutanoate + L-Glutamate (R05085, EC 2.6.1.52). Catalysed by phosphoserine aminotransferase: serC (ACJZU6_10980).
4. O-Phospho-4-hydroxy-L-threonine <=> 2-Amino-3-oxo-4-phosphonooxybutyrate. O-Phospho-4-hydroxy-L-threonine + NAD+ <=> 2-Amino-3-oxo-4-phosphonooxybutyrate + NADH + H+ (R05681, EC 1.1.1.262). Catalysed by 4-hydroxythreonine-4-phosphate dehydrogenase: pdxA (ACJZU6_14445).
5. 2-Amino-3-oxo-4-phosphonooxybutyrate <=> 3-Amino-2-oxopropyl phosphate. 2-Amino-3-oxo-4-phosphonooxybutyrate <=> 3-Amino-2-oxopropyl phosphate + CO2 (R07406, EC 1.1.1.262). Catalysed by 4-hydroxythreonine-4-phosphate dehydrogenase: pdxA.
6. 3-Amino-2-oxopropyl phosphate <=> Pyridoxine phosphate. 3-Amino-2-oxopropyl phosphate + 1-Deoxy-D-xylulose 5-phosphate <=> Pyridoxine phosphate + Orthophosphate + 2 H2O (R05838, EC 2.6.99.2). Catalysed by pyridoxine 5-phosphate synthase: pdxJ (ACJZU6_04200).
7. Pyridoxine phosphate <=> Pyridoxal phosphate. Pyridoxine phosphate + Oxygen <=> Hydrogen peroxide + Pyridoxal phosphate (R00278, EC 1.4.3.5). Catalysed by pyridoxamine 5'-phosphate oxidase: pdxH (ACJZU6_16190).

[Reaction sequence 21 (genes listed for only part of it)]
1. Acetyl-CoA + Oxaloacetate <=> Citrate. Reaction R00351.
2. Citrate <=> cis-Aconitate. Reaction R01325 (acnB), as in step 2 of reaction sequence 17.
3. cis-Aconitate <=> Isocitrate. Reaction R01900 (acnB), as in step 2 of reaction sequence 17.
4. Isocitrate <=> Glyoxylate. Isocitrate <=> Succinate + Glyoxylate (R00479, EC 4.1.3.1). Catalysed by isocitrate/methylisocitrate lyase: aceA (ACJZU6_13005).
5. Acetyl-CoA + Glyoxylate <=> (S)-Malate. (S)-Malate + CoA <=> Acetyl-CoA + H2O + Glyoxylate (R00472, EC 2.3.3.9). Catalysed by malate synthase: aceB (ACJZU6_13010).
6. (S)-Malate <=> Oxaloacetate. (S)-Malate + NAD+ <=> Oxaloacetate + NADH + H+ (R00342, EC 1.1.1.37). Catalysed by malate dehydrogenase: mdh (ACJZU6_14510).

[Reaction sequence 22]
1. Pimeloyl-[acyl-carrier protein] <=> 8-Amino-7-oxononanoate. Pimeloyl-[acyl-carrier protein] + L-Alanine <=> 8-Amino-7-oxononanoate + Acyl-carrier protein + CO2 (R10124, EC 2.3.1.47). Catalysed by 8-amino-7-oxononanoate synthase: bioF (ACJZU6_10400).
2. New starting compound: Pimeloyl-CoA <=> 8-Amino-7-oxononanoate. Pimeloyl-CoA + L-Alanine <=> 8-Amino-7-oxononanoate + CoA + CO2 (R03210, EC 2.3.1.47). Catalysed by 8-amino-7-oxononanoate synthase: bioF.
3. 8-Amino-7-oxononanoate <=> 7,8-Diaminononanoate. S-Adenosyl-L-methionine + 8-Amino-7-oxononanoate <=> S-Adenosyl-4-methylthio-2-oxobutanoate + 7,8-Diaminononanoate (R03231, EC 2.6.1.62). Catalysed by adenosylmethionine---8-amino-7-oxononanoate aminotransferase: bioA (ACJZU6_10410).
4. 7,8-Diaminononanoate <=> Dethiobiotin. ATP + 7,8-Diaminononanoate + CO2 <=> ADP + Orthophosphate + Dethiobiotin (R03182, EC 6.3.3.3). Catalysed by dethiobiotin synthetase: bioD (ACJZU6_10390).
5. Dethiobiotin <=> Biotin. Dethiobiotin + Sulfur donor + 2 S-Adenosyl-L-methionine + 2 e- + 2 H+ <=> Biotin + 2 L-Methionine + 2 5'-Deoxyadenosine (R01078, EC 2.8.1.6). Catalysed by biotin synthase: bioB (ACJZU6_10405).

[Reaction sequence 23 (genes listed for only part of it)]
1. 2-Oxoglutarate + Enzyme N6-(lipoyl)lysine => [Dihydrolipoyllysine-residue succinyltransferase] S-succinyldihydrolipoyllysine. 2-Oxoglutarate + Thiamin diphosphate <=> 3-Carboxy-1-hydroxypropyl-ThPP + CO2 (R00621, EC 1.2.4.2). Catalysed by 2-oxoglutarate dehydrogenase E1 component: sucA (ACJZU6_11615). Then: 3-Carboxy-1-hydroxypropyl-ThPP + Enzyme N6-(lipoyl)lysine <=> [Dihydrolipoyllysine-residue succinyltransferase] S-succinyldihydrolipoyllysine + Thiamin diphosphate (R03316, EC 1.2.4.2). Catalysed by 2-oxoglutarate dehydrogenase E1 component: sucA. Alternatively: 2-Oxoglutarate + Enzyme N6-(lipoyl)lysine <=> [Dihydrolipoyllysine-residue succinyltransferase] S-succinyldihydrolipoyllysine + CO2 (R01700, EC 1.2.4.2). Catalysed by 2-oxoglutarate dehydrogenase E1 component: sucA.
2. [Dihydrolipoyllysine-residue succinyltransferase] S-succinyldihydrolipoyllysine => Succinyl-CoA + Enzyme N6-(dihydrolipoyl)lysine. Succinyl-CoA + Enzyme N6-(dihydrolipoyl)lysine <=> CoA + [Dihydrolipoyllysine-residue succinyltransferase] S-succinyldihydrolipoyllysine (R02570, EC 2.3.1.61). Catalysed by 2-oxoglutarate dehydrogenase E2 component (dihydrolipoamide succinyltransferase): odhB (ACJZU6_11610).
3. Enzyme N6-(dihydrolipoyl)lysine <=> Enzyme N6-(lipoyl)lysine. Enzyme N6-(dihydrolipoyl)lysine + NAD+ <=> Enzyme N6-(lipoyl)lysine + NADH + H+ (R07618, EC 1.8.1.4). Catalysed by dihydrolipoyl dehydrogenase: lpdA (ACJZU6_03665).
4. Succinyl-CoA <=> Succinate. ATP + Succinate + CoA <=> ADP + Orthophosphate + Succinyl-CoA (R00405, EC 6.2.1.5). Catalysed by succinyl-CoA synthetase alpha subunit: sucD (ACJZU6_11600); succinyl-CoA synthetase beta subunit: sucC (ACJZU6_11605).
5. Succinate <=> Fumarate. Quinone + Succinate <=> Hydroquinone + Fumarate (R02164, EC 1.3.5.1). Catalysed by succinate dehydrogenase flavoprotein subunit: sdhA (ACJZU6_11625); succinate dehydrogenase cytochrome b subunit: sdhC (ACJZU6_11635); succinate dehydrogenase membrane anchor subunit: sdhD (ACJZU6_11630); succinate dehydrogenase flavoprotein subunit: frdA (ACJZU6_00425); succinate dehydrogenase iron-sulfur subunit: ACJZU6_00430; succinate dehydrogenase subunit C: frdC (ACJZU6_00435); succinate dehydrogenase subunit D: frdD (ACJZU6_00440).
6. Fumarate <=> (S)-Malate. Reaction R01082.
7. (S)-Malate <=> Oxaloacetate. Reaction R00342 (mdh), as in step 6 of reaction sequence 21.

[Reaction sequence 24]
1. Glycine + Lipoylprotein <=> [Protein]-S8-aminomethyldihydrolipoyllysine + CO2 (R03425, EC 1.4.4.2). Catalysed by glycine cleavage system P protein (glycine dehydrogenase): gcvP (ACJZU6_20360).
2. [Protein]-S8-aminomethyldihydrolipoyllysine + Tetrahydrofolate <=> Dihydrolipoylprotein + 5,10-Methylenetetrahydrofolate + Ammonia (R04125, EC 2.1.2.10). Catalysed by glycine cleavage system T protein (aminomethyltransferase): gcvT (ACJZU6_20350).
3. Dihydrolipoylprotein <=> Lipoylprotein. Dihydrolipoylprotein + NAD+ <=> Lipoylprotein + NADH + H+ (R03815, EC 1.8.1.4). Catalysed by dihydrolipoyl dehydrogenase: lpdA.
4. From the substrate of step 2: Glycine + Tetrahydrofolate <=> Ammonia + 5,10-Methylenetetrahydrofolate. Glycine + Tetrahydrofolate + NAD+ <=> 5,10-Methylenetetrahydrofolate + Ammonia + CO2 + NADH + H+ (R01221, EC 1.4.1.27). Catalysed by glycine cleavage system P protein (glycine dehydrogenase): gcvP; dihydrolipoyl dehydrogenase: lpdA; glycine cleavage system T protein (aminomethyltransferase): gcvT; glycine cleavage system H protein: gcvH (ACJZU6_04100), gcvH (ACJZU6_20355).

[Reaction sequence 25]
1. 3-Methyl-2-oxobutanoic acid + Acetyl-CoA <=> alpha-Isopropylmalate. alpha-Isopropylmalate + CoA <=> Acetyl-CoA + 3-Methyl-2-oxobutanoic acid + H2O (R01213, EC 2.3.3.13). Catalysed by 2-isopropylmalate synthase: leuA (ACJZU6_14370).
2. alpha-Isopropylmalate => (2R,3S)-3-Isopropylmalate. alpha-Isopropylmalate <=> 2-Isopropylmaleate + H2O (R03968, EC 4.2.1.33). Catalysed by 3-isopropylmalate/(R)-2-methylmalate dehydratase large subunit: leuC (ACJZU6_14380); 3-isopropylmalate/(R)-2-methylmalate dehydratase small subunit: leuD (ACJZU6_14385). Then: (2R,3S)-3-Isopropylmalate <=> 2-Isopropylmaleate + H2O (R04001, EC 4.2.1.33). Catalysed by 3-isopropylmalate/(R)-2-methylmalate dehydratase large subunit: leuC; 3-isopropylmalate/(R)-2-methylmalate dehydratase small subunit: leuD.
3. (2R,3S)-3-Isopropylmalate <=> 4-Methyl-2-oxopentanoate. (2R,3S)-3-Isopropylmalate + NAD+ <=> (2S)-2-Isopropyl-3-oxosuccinate + NADH + H+ (R04426, EC 1.1.1.85). Catalysed by 3-isopropylmalate dehydrogenase: leuB (ACJZU6_14375). Then: 4-Methyl-2-oxopentanoate + CO2 <=> (2S)-2-Isopropyl-3-oxosuccinate (R01652). Non-enzymatic.

[Reaction sequence 26]
1. Octanoyl-[acp] <=> [Lipoyl-carrier protein E2]-N6-octanoyl-L-lysine. Octanoyl-[acp] + Lipoyl-carrier protein E2 <=> [Lipoyl-carrier protein E2]-N6-octanoyl-L-lysine + Acyl-carrier protein (R12427, EC 2.3.1.181). Catalysed by lipoyl(octanoyl) transferase: lipB (ACJZU6_05090).
2. [Lipoyl-carrier protein E2]-N6-octanoyl-L-lysine <=> Enzyme N6-(dihydrolipoyl)lysine. [Lipoyl-carrier protein E2]-N6-octanoyl-L-lysine + [Fe-S] cluster scaffold protein carrying a [4Fe-4S]2+ cluster + 2 S-Adenosyl-L-methionine + 2 Reduced [2Fe-2S] ferredoxin + 8 H+ <=> Enzyme N6-(dihydrolipoyl)lysine + [Fe-S] cluster scaffold protein + 2 Hydrogen sulfide + 4 Fe2+ + 2 L-Methionine + 2 5'-Deoxyadenosine + 2 Oxidized [2Fe-2S] ferredoxin (R12423, EC 2.8.1.8). Catalysed by lipoyl synthase: lipA (ACJZU6_05085).
3. From the substrate of step 1: Octanoyl-[acp] <=> [Glycine cleavage system H]-N6-octanoyl-L-lysine. Octanoyl-[acp] + Glycine cleavage system H <=> [Glycine cleavage system H]-N6-octanoyl-L-lysine + Acyl-carrier protein (R12428, EC 2.3.1.181). Catalysed by lipoyl(octanoyl) transferase: lipB.
4. [Glycine cleavage system H]-N6-octanoyl-L-lysine <=> Dihydrolipoylprotein. [Glycine cleavage system H]-N6-octanoyl-L-lysine + [Fe-S] cluster scaffold protein carrying a [4Fe-4S]2+ cluster + 2 S-Adenosyl-L-methionine + 2 Reduced [2Fe-2S] ferredoxin + 8 H+ <=> Dihydrolipoylprotein + [Fe-S] cluster scaffold protein + 2 Hydrogen sulfide + 4 Fe2+ + 2 L-Methionine + 2 5'-Deoxyadenosine + 2 Oxidized [2Fe-2S] ferredoxin (R12424, EC 2.8.1.8). Catalysed by lipoyl synthase: lipA.

[Reaction sequence 27]
1. 5-(2-Hydroxyethyl)-4-methylthiazole <=> 4-Methyl-5-(2-phosphooxyethyl)thiazole. ATP + 5-(2-Hydroxyethyl)-4-methylthiazole <=> ADP + 4-Methyl-5-(2-phosphooxyethyl)thiazole (R04448, EC 2.7.1.50). Catalysed by hydroxyethylthiazole kinase: thiM (ACJZU6_18315).
2. New starting compound: 4-Amino-5-hydroxymethyl-2-methylpyrimidine <=> 4-Amino-2-methyl-5-(phosphooxymethyl)pyrimidine. ATP + 4-Amino-5-hydroxymethyl-2-methylpyrimidine <=> ADP + 4-Amino-2-methyl-5-(phosphooxymethyl)pyrimidine (R03471, EC 2.7.1.49). Catalysed by hydroxymethylpyrimidine/phosphomethylpyrimidine kinase: thiD.
3. 4-Amino-2-methyl-5-(phosphooxymethyl)pyrimidine <=> 4-Amino-5-hydroxymethyl-2-methylpyrimidine diphosphate. Reaction R04509 (thiD), as in step 7 of reaction sequence 15.
4. 4-Amino-5-hydroxymethyl-2-methylpyrimidine diphosphate + 4-Methyl-5-(2-phosphooxyethyl)thiazole <=> Thiamin monophosphate. 4-Amino-5-hydroxymethyl-2-methylpyrimidine diphosphate + 4-Methyl-5-(2-phosphooxyethyl)thiazole <=> Diphosphate + Thiamin monophosphate (R03223, EC 2.5.1.3). Catalysed by thiamine-phosphate pyrophosphorylase: thiE.

[Reaction sequence 28]
1. 3-Phospho-D-glycerate <=> 3-Phosphonooxypyruvate. 3-Phospho-D-glycerate + NAD+ <=> 3-Phosphonooxypyruvate + NADH + H+ (R01513, EC 1.1.1.95). Catalysed by D-3-phosphoglycerate dehydrogenase / 2-oxoglutarate reductase: serA (ACJZU6_04060).
2. 3-Phosphonooxypyruvate <=> O-Phospho-L-serine. O-Phospho-L-serine + 2-Oxoglutarate <=> 3-Phosphonooxypyruvate + L-Glutamate (R04173, EC 2.6.1.52). Catalysed by phosphoserine aminotransferase: serC.
3. O-Phospho-L-serine <=> L-Serine. O-Phospho-L-serine + H2O <=> L-Serine + Orthophosphate (R00582, EC 3.1.3.3). Catalysed by phosphoserine phosphatase: serB (ACJZU6_13460).

[Reaction sequence 29 (genes listed for only part of it)]
1. Chorismate <=> Anthranilate. Chorismate + Ammonia <=> Anthranilate + Pyruvate + H2O (R00985, EC 4.1.3.27). Catalysed by anthranilate synthase component I: ACJZU6_11120; anthranilate synthase component II: ACJZU6_11125. Alternatively: Chorismate + L-Glutamine <=> Anthranilate + Pyruvate + L-Glutamate (R00986, EC 4.1.3.27). Catalysed by anthranilate synthase component I: ACJZU6_11120; anthranilate synthase component II: ACJZU6_11125.
2. Anthranilate <=> N-(5-Phospho-D-ribosyl)anthranilate. Reaction R01073.
3. N-(5-Phospho-D-ribosyl)anthranilate <=> 1-(2-Carboxyphenylamino)-1-deoxy-D-ribulose 5-phosphate. Reaction R03509.
4. 1-(2-Carboxyphenylamino)-1-deoxy-D-ribulose 5-phosphate <=> Indoleglycerol phosphate. Reaction R03508.
5. Indoleglycerol phosphate <=> L-Tryptophan. L-Serine + Indoleglycerol phosphate <=> L-Tryptophan + D-Glyceraldehyde 3-phosphate + H2O (R02722, EC 4.2.1.20). Catalysed by tryptophan synthase alpha chain: trpA (ACJZU6_11145).

[Reaction sequence 30]
1. Chorismate <=> Prephenate (R01715, EC 5.4.99.5). Catalysed by chorismate mutase / prephenate dehydratase: pheA (ACJZU6_04490); chorismate mutase / prephenate dehydrogenase: tyrA (ACJZU6_04485).
2. Prephenate <=> Phenylpyruvate. Prephenate <=> Phenylpyruvate + H2O + CO2 (R01373, EC 4.2.1.51). Catalysed by chorismate mutase / prephenate dehydratase: pheA.
3. Phenylpyruvate <=> L-Phenylalanine. L-Phenylalanine + 2-Oxoglutarate <=> Phenylpyruvate + L-Glutamate (R00694, EC 2.6.1.9). Catalysed by histidinol-phosphate aminotransferase: hisC.

[Reaction sequence 31]
1. Chorismate <=> Prephenate. Reaction R01715 (pheA, tyrA), as in step 1 of reaction sequence 30.
2. Prephenate <=> 3-(4-Hydroxyphenyl)pyruvate. Prephenate + NAD+ <=> 3-(4-Hydroxyphenyl)pyruvate + CO2 + NADH + H+ (R01728, EC 1.3.1.12). Catalysed by chorismate mutase / prephenate dehydrogenase: tyrA.
3. 3-(4-Hydroxyphenyl)pyruvate <=> L-Tyrosine. L-Tyrosine + 2-Oxoglutarate <=> 3-(4-Hydroxyphenyl)pyruvate + L-Glutamate (R00734, EC 2.6.1.9). Catalysed by histidinol-phosphate aminotransferase: hisC.

[Reaction sequence 32]
1. Sulfate <=> Adenylyl sulfate. ATP + Sulfate <=> Diphosphate + Adenylyl sulfate (R00529, EC 2.7.7.4). Catalysed by sulfate adenylyltransferase subunit 1: cysN (ACJZU6_00075); sulfate adenylyltransferase subunit 2: cysD (ACJZU6_00080).
2. Adenylyl sulfate <=> 3'-Phosphoadenylyl sulfate. ATP + Adenylyl sulfate <=> ADP + 3'-Phosphoadenylyl sulfate (R00509, EC 2.7.1.25). Catalysed by adenylylsulfate kinase: cysC (ACJZU6_00065).

Name of this pathway: Metabolic pathways - Photobacterium piscicola
KEGG pathway ppil01100
